# Cardiolipin Biosynthesis CL(16:1(9Z)/22:5(4Z,7Z,10Z,13Z,16Z)/18:1(9Z)/22:5(4Z,7Z,10Z,13Z,16Z)) (SMP0093288, PW094309)

Organism: Rattus norvegicus
Category: Metabolite Pathway / Metabolic

## Description
Cardiolipin (CL) is an important component of the inner mitochondrial membrane where it constitutes about 20% of the total lipid composition. It is essential for the optimal function of numerous enzymes that are involved in mitochondrial energy metabolism (Wikipedia). Cardiolipin biosynthesis occurs mainly in the mitochondria, but there also exists an alternative synthesis route for CDP-diacylglycerol that takes place in the endoplasmic reticulum. This second route may supplement this pathway. All membrane-localized enzymes are coloured dark green in the image. First, dihydroxyacetone phosphate (or glycerone phosphate) from glycolysis is used by the cytosolic enzyme glycerol-3-phosphate dehydrogenase [NAD(+)] to synthesize sn-glycerol 3-phosphate. Second, the mitochondrial outer membrane enzyme glycerol-3-phosphate acyltransferase esterifies an acyl-group to the sn-1 position of sn-glycerol 3-phosphate to form 1-acyl-sn-glycerol 3-phosphate (lysophosphatidic acid or LPA). Third, the enzyme 1-acyl-sn-glycerol-3-phosphate acyltransferase converts LPA into phosphatidic acid (PA or 1,2-diacyl-sn-glycerol 3-phosphate) by esterifying an acyl-group to the sn-2 position of the glycerol backbone. PA is then transferred to the inner mitochondrial membrane to continue cardiolipin synthesis. Fourth, magnesium-dependent phosphatidate cytidylyltransferase catalyzes the conversion of PA into CDP-diacylglycerol. Fifth, CDP-diacylglycerol--glycerol-3-phosphate 3-phosphatidyltransferase synthesizes phosphatidylglycerophosphate (PGP). Sixth, phosphatidylglycerophosphatase and protein-tyrosine phosphatase dephosphorylates PGP to form phosphatidylglycerol (PG). Last, cardiolipin synthase catalyzes the synthesis of cardiolipin by transferring a phosphatidyl group from a second CDP-diacylglycerol to PG. It requires a divalent metal cation cofactor.

## Reactions
1. NADH + Dihydroxyacetone phosphate + Hydrogen Ion => NAD + Glycerol 3-phosphate; catalysed by Glycerol-3-phosphate dehydrogenase [NAD(+)], cytoplasmic (Gpd1l)
2. Palmitoleyl-CoA + Glycerol 3-phosphate => Coenzyme A + LPA(16:1(9Z)/0:0); catalysed by Glycerol-3-phosphate acyltransferase 2, mitochondrial (Gpat2)
3. Osbondoyl-CoA + LPA(16:1(9Z)/0:0) => Coenzyme A + PA(16:1(9Z)/22:5(4Z,7Z,10Z,13Z,16Z)); catalysed by 1-acylglycerol-3-phosphate O-acyltransferase 1
4. Transport: PA(16:1(9Z)/22:5(4Z,7Z,10Z,13Z,16Z)) [Mitochondrial Outer Membrane] => PA(16:1(9Z)/22:5(4Z,7Z,10Z,13Z,16Z)) [Mitochondrial Inner Membrane]
5. PA(16:1(9Z)/22:5(4Z,7Z,10Z,13Z,16Z)) + Cytidine triphosphate => Pyrophosphate + CDP-DG(16:1(9Z)/22:5(4Z,7Z,10Z,13Z,16Z)); catalysed by Phosphatidate cytidylyltransferase (Cds2); EC 2.7.7.41
6. Glycerol 3-phosphate + CDP-DG(16:1(9Z)/22:5(4Z,7Z,10Z,13Z,16Z)) => Cytidine monophosphate + PGP(16:1(9Z)/22:5(4Z,7Z,10Z,13Z,16Z)); catalysed by CDP-diacylglycerol--glycerol-3-phosphate 3-phosphatidyltransferase (Pgs1); EC 2.7.8.5
7. PGP(16:1(9Z)/22:5(4Z,7Z,10Z,13Z,16Z)) + Water => PG(16:1(9Z)/22:5(4Z,7Z,10Z,13Z,16Z)) + Phosphate; catalysed by Phosphatidylglycerophosphatase and protein-tyrosine phosphatase 1 (Ptpmt1)
8. CDP-DG(18:1(9Z)/22:5(4Z,7Z,10Z,13Z,16Z)) + PG(16:1(9Z)/22:5(4Z,7Z,10Z,13Z,16Z)) => Cytidine monophosphate + CL(16:1(9Z)/22:5(4Z,7Z,10Z,13Z,16Z)/18:1(9Z)/22:5(4Z,7Z,10Z,13Z,16Z)); catalysed by Cardiolipin synthase (CMP-forming) (Crls1)

## Linked pathways
Glycolysis via Dihydroxyacetone phosphate

## Proteins
Phosphatidate cytidylyltransferase (Cds2, G3V8W2); Phosphatidylglycerophosphatase and protein-tyrosine phosphatase 1 (Ptpmt1, G3V7B6); CDP-diacylglycerol--glycerol-3-phosphate 3-phosphatidyltransferase (Pgs1, D4A5W8); Cardiolipin synthase (CMP-forming) (Crls1, Q5U2V5); Glycerol-3-phosphate dehydrogenase [NAD(+)] (Gpd1l, D3ZAP9); Glycerol-3-phosphate acyltransferase 2, mitochondrial (Gpat2, D3ZI76); 1-acylglycerol-3-phosphate O-acyltransferase 1

## Metabolites
CDP-DG(16:1(9Z)/22:5(4Z,7Z,10Z,13Z,16Z)); CDP-DG(18:1(9Z)/22:5(4Z,7Z,10Z,13Z,16Z)); CL(16:1(9Z)/22:5(4Z,7Z,10Z,13Z,16Z)/18:1(9Z)/22:5(4Z,7Z,10Z,13Z,16Z)); Coenzyme A; Cytidine monophosphate; Cytidine triphosphate; Dihydroxyacetone phosphate; Glycerol 3-phosphate; Hydrogen Ion; LPA(16:1(9Z)/0:0); NAD; NADH; Osbondoyl-CoA; PA(16:1(9Z)/22:5(4Z,7Z,10Z,13Z,16Z)); PG(16:1(9Z)/22:5(4Z,7Z,10Z,13Z,16Z)); PGP(16:1(9Z)/22:5(4Z,7Z,10Z,13Z,16Z)); Palmitoleyl-CoA; Phosphate; Pyrophosphate; Water

## References
PMID 15057822, PMID 22673903, PMID 15489334, PMID 15632090